Transport, Outer Membrane Porin in an organism or community that the file does not name
Subsystem of YK0002 (franciscozorrilla/melanie_screen_GEMs), a genome-scale metabolic model of an organism or community that the file does not name. It holds 50 reactions and 1 gene.
The model file names no subsystems; reactions are grouped by the subsystem or pathway that their identifiers have in BiGG, VMH, KEGG or MetaCyc, so a group may be only a fragment of its pathway.

reaction | equation | compartment | EC | gene rule | PMID
23cAMP transport via diffusion (extracellular to periplasm) | 2',3'-Cyclic AMP [extracellular space] <=> 2',3'-Cyclic AMP [periplasm] | several | - | - | -
23cCMP transport via diffusion (extracellular to periplasm) | 2',3'-Cyclic CMP [extracellular space] <=> 2',3'-Cyclic CMP [periplasm] | several | - | - | -
23cGMP transport via diffusion (extracellular to periplasm) | 2',3'-Cyclic GMP [extracellular space] <=> 2',3'-Cyclic GMP [periplasm] | several | - | - | -
23cUMP transport via diffusion (extracellular to periplasm) | 2',3'-Cyclic UMP [extracellular space] <=> 2',3'-Cyclic UMP [periplasm] | several | - | - | -
LalaDgluMdapDala (pentapeptide) transport via diffusion (extracellular to periplasm) | L-alanine-D-glutamate-meso-2,6-diaminoheptanedioate-D-alanine [extracellular space] <=> L-alanine-D-glutamate-meso-2,6-diaminoheptanedioate-D-alanine [periplasm] | several | - | - | -
N-Acetyl-D-glucosamine transport via diffusion (extracellular to periplasm) | N-Acetyl-D-glucosamine [extracellular space] <=> N-Acetyl-D-glucosamine [periplasm] | several | - | - | -
N-acetylmuramate transport via diffusion (extracellular to periplasm) | N-Acetylmuramate [extracellular space] => N-Acetylmuramate [periplasm] | several | - | - | -
L-alanine transport via diffusion (extracellular to periplasm) | L-Alanine [extracellular space] <=> L-Alanine [periplasm] | several | - | - | -
GlcNAc-anhMurNAc transport via diffusion (extracellular to periplasm) | N-Acetyl-D-glucosamine(anhydrous)N-Acetylmuramic acid [extracellular space] <=> N-Acetyl-D-glucosamine(anhydrous)N-Acetylmuramic acid [periplasm] | several | - | - | -
L-arabinose transport via diffusion (extracellular to periplasm) | L-Arabinose [extracellular space] <=> L-Arabinose [periplasm] | several | - | - | -
L-aspartate transport via diffusion (extracellular to periplasm) | L-Aspartate [extracellular space] <=> L-Aspartate [periplasm] | several | - | - | -
Beta-alanine transport via diffusion (extracellular to periplasm) | Beta-Alanine [extracellular space] <=> Beta-Alanine [periplasm] | several | - | - | -
Calcium (Ca+2) transport via diffusion (extracellular to periplasm) | Calcium [extracellular space] <=> Calcium [periplasm] | several | 3.6.3.8 | - | -
Cadmium (Cd+2) transport via diffusion (extracellular to periplasm) | Cadmium [extracellular space] <=> Cadmium [periplasm] | several | - | - | -
Choline transport via diffusion (extracellular to periplasm) | Choline [extracellular space] <=> Choline [periplasm] | several | - | - | -
Cellobiose transport transport via diffusion extracellular to periplasm | Cellobiose [extracellular space] <=> Cellobiose [periplasm] | several | - | NZ_CP030105_1_1800 | -
Cellobiose transport via permease | Cellobiose [periplasm] => Cellobiose [cytosol] | several | - | - | -
Chloride (Cl-1) transport via diffusion (extracellular to periplasm) | Chloride [extracellular space] <=> Chloride [periplasm] | several | - | - | -
L-carnitine transport via diffusion (extracellular to periplasm) | L-Carnitine [extracellular space] <=> L-Carnitine [periplasm] | several | - | - | -
Copper (Cu+1) transport via diffusion (extracellular to periplasm) | Cu+ [extracellular space] <=> Cu+ [periplasm] | several | - | - | -
Cytidine transport via diffusion (extracellular to periplasm) | Cytidine [extracellular space] <=> Cytidine [periplasm] | several | - | - | -
D-arabinose transport via diffusion (extracellular to periplasm) | D Arabinose [extracellular space] <=> D Arabinose [periplasm] | several | - | NZ_CP030105_1_1800 | -
D-serine transport via diffusion (extracellular to periplasm) | D-Serine [extracellular space] <=> D-Serine [periplasm] | several | - | - | -
Glycero-3-phosphocholine transport via diffusion (extracellular to periplasm) | Sn-Glycero-3-phosphocholine [extracellular space] <=> Sn-Glycero-3-phosphocholine [periplasm] | several | - | - | -
Glycerophoglycerol transport via diffusion (extracellular to periplasm) | Glycerophosphoglycerol [extracellular space] <=> Glycerophosphoglycerol [periplasm] | several | - | - | -
Glycero-3-phospho-1-inositol transport via diffusion (extracellular to periplasm) | Sn-Glycero-3-phospho-1-inositol [extracellular space] <=> Sn-Glycero-3-phospho-1-inositol [periplasm] | several | - | - | -
Glycerophosphserine transport via diffusion (extracellular to periplasm) | Glycerophosphoserine [extracellular space] <=> Glycerophosphoserine [periplasm] | several | - | - | -
Glucose transport via diffusion (extracellular to periplasm) | D-Glucose [extracellular space] <=> D-Glucose [periplasm] | several | - | - | -
L-glutamine transport via diffusion (extracellular to periplasm) | L-Glutamine [extracellular space] <=> L-Glutamine [periplasm] | several | - | - | -
Glycine transport via diffusion (extracellular to periplasm) | Glycine [extracellular space] <=> Glycine [periplasm] | several | - | - | -
Guanosine transport via diffusion (extracellular to periplasm) | Guanosine [extracellular space] <=> Guanosine [periplasm] | several | - | - | -
H2O transport via diffusion (extracellular to periplasm) | H2O [extracellular space] <=> H2O [periplasm] | several | - | none (spontaneous) | -
Inositol transport via diffusion (extracellular to periplasm) | Myo-Inositol [extracellular space] <=> Myo-Inositol [periplasm] | several | - | - | -
2-O-alpha-mannosyl-D-glycerate transport via diffusion (extracellular to periplasm) | 2(alpha-D-Mannosyl)-D-glycerate [extracellular space] <=> 2(alpha-D-Mannosyl)-D-glycerate [periplasm] | several | - | - | -
L-methionine transport via diffusion (extracellular to periplasm) | L-Methionine [extracellular space] <=> L-Methionine [periplasm] | several | - | - | -
Magnesium (Mg+2) transport via diffusion (extracellular to periplasm) | Magnesium [extracellular space] <=> Magnesium [periplasm] | several | - | - | -
S-methyl-L-methionine transport via diffusion (extracellular to periplasm) | S-Methyl-L-methionine [extracellular space] <=> S-Methyl-L-methionine [periplasm] | several | - | - | -
Mannitol transport via diffusion (extracellular to periplasm) | D-Mannitol [extracellular space] <=> D-Mannitol [periplasm] | several | - | - | -
Manganese (Mn+2) transport via diffusion (extracellular to periplasm) | Mn2+ [extracellular space] <=> Mn2+ [periplasm] | several | - | - | -
Ammonia transport via diffusion (extracellular to periplasm) | Ammonium [extracellular space] <=> Ammonium [periplasm] | several | - | none (spontaneous) | -
Ornithine transport via diffusion (extracellular to periplasm) | Ornithine [extracellular space] <=> Ornithine [periplasm] | several | - | - | -
Putrescine transport via diffusion (extracellular to periplasm) | Putrescine [extracellular space] <=> Putrescine [periplasm] | several | - | - | -
Pyruvate transport via diffusion (extracellular to periplasm) | Pyruvate [extracellular space] <=> Pyruvate [periplasm] | several | - | - | -
Raffinose transport transport via diffusion extracellular to periplasm | Raffinose [extracellular space] <=> Raffinose [periplasm] | several | - | NZ_CP030105_1_1800 | -
Ribose transport via diffusion (extracellular to periplasm) | D-Ribose [extracellular space] <=> D-Ribose [periplasm] | several | - | - | -
Salicin transport transport via diffusion extracellular to periplasm | Salicin [extracellular space] <=> Salicin [periplasm] | several | - | NZ_CP030105_1_1800 | -
L-serine transport via diffusion (extracellular to periplasm) | L-Serine [extracellular space] <=> L-Serine [periplasm] | several | - | - | -
Sulfite transport via diffusion (extracellular to periplasm) | Sulfite [extracellular space] <=> Sulfite [periplasm] | several | - | - | -
Tetrathionate transport via diffusion extracellular to periplasm | Tetrathionate [extracellular space] <=> Tetrathionate [periplasm] | several | - | - | -
D-xylose transport via diffusion (extracellular to periplasm) | D-Xylose [extracellular space] <=> D-Xylose [periplasm] | several | - | - | -